One subsystem of Model Exported from COBRA Toolbox (emilpaulitz/PCM), a genome-scale metabolic model of an organism or community that the file does not name: 8 reactions and 17 genes.

- 2-Phosphoglycerate ⇌ H2O, water + Phosphoenolpyruvate in the chloroplast. 2-phospho-D-glycerate hydro-lyase (phosphoenolpyruvate-forming) (EC 4.2.1.11), encoded by lcl_AYRZ02000003.1_prot_PHT88221.1_3100.
- Adenosine 5-diphosphate + Phosphoenolpyruvate + H+, proton → Adenosine 5-triphosphate + Pyruvate in the chloroplast. Pyr kinase (EC 2.7.1.40), encoded by (lcl_AYRZ02000001.1_prot_PHT92935.1_817 and lcl_AYRZ02000003.1_prot_PHT85781.1_660) or (lcl_AYRZ02000003.1_prot_PHT85781.1_660 and lcl_AYRZ02000003.1_prot_PHT87419.1_2298).
- Adenosine 5-triphosphate + H+, proton + D-Fructose 6-phosphate → Adenosine 5-diphosphate + Fructose 1,6-bisphosphate in the chloroplast. ATP:D-fructose-6-phosphate 1-phosphotransferase (EC 2.7.1.11), encoded by T459_13747.
- Adenosine 5-triphosphate + 3-Phosphoglycerate ⇌ Adenosine 5-diphosphate + 3-Phospho-D-glyceroyl phosphate in the chloroplast. ATP:3-phospho-D-glycerate 1-phosphotransferase (EC 2.7.2.3), encoded by lcl_AYRZ02000007.1_prot_PHT77520.1_2445 or lcl_AYRZ02000007.1_prot_PHT77521.1_2446.
- NAD+ + Orthophosphate + Glyceraldehyde 3-phosphate ⇌ NADH + H+, proton + 3-Phospho-D-glyceroyl phosphate in the chloroplast. D-glyceraldehyde-3-phosphate:NAD+ oxidoreductase (phosphorylating) (EC 1.2.1.12, 1.2.1.59), encoded by T459_24615.
- Fructose 1,6-bisphosphate ⇌ 4 H+, proton + Dihydroxyacetone phosphate + Glyceraldehyde 3-phosphate in the chloroplast. D-fructose-1,6-bisphosphate D-glyceraldehyde-3-phosphate-lyase (glycerone-phosphate-forming) (EC 4.1.2.13), encoded by T459_01409 or T459_04259 or T459_06243 or T459_26752 or lcl_AYRZ02000001.1_prot_PHT93527.1_1409 or lcl_AYRZ02000002.1_prot_PHT89146.1_193 or lcl_AYRZ02000002.1_prot_PHT91130.1_2177 or lcl_AYRZ02000011.1_prot_PHT67265.1_86.
- Glyceraldehyde 3-phosphate ⇌ Dihydroxyacetone phosphate in the chloroplast. D-glyceraldehyde-3-phosphate aldose-ketose-isomerase (EC 5.3.1.1), no gene assigned.
- 2-Phosphoglycerate ⇌ 3-Phosphoglycerate in the chloroplast. D-phosphoglycerate 2,3-phosphomutase (EC 5.4.2.11, 5.4.2.12), encoded by lcl_AYRZ02000004.1_prot_PHT84180.1_1567.

Subsystem: MetaCyc:glycolysis IV